Path2Models BMID000000142577: Fatty acid degradation
Organism: Listeria monocytogenes SLCC2540
3 reactions and 2 genes.
The model assigns no subsystems; reactions are grouped by the KEGG pathway of their KEGG reaction, so a group may be only a fragment of its pathway. Arrows are two-way because the pipeline did not curate directions.

1. butanoyl-CoA:acetyl-CoA C-butanoyltransferase (MNXR343_i), EC 2.3.1.155, 2.3.1.16, 2.3.1.9
   CoA + 3-oxohexanoyl-CoA ⇌ acetyl-CoA(4-) + butanoyl-CoA  (intracellular)
   Genes: LMOSLCC2540_1492
   KEGG R01177

2. Acetyl-CoA:acetyl-CoA C-acetyltransferase (MNXR341_i), EC 2.3.1.16, 2.3.1.9
   CoA + acetoacetyl-CoA(4-) ⇌ 2 acetyl-CoA(4-)  (intracellular)
   Genes: LMOSLCC2540_1492
   KEGG R00238

3. primary_alcohol:NAD+ oxidoreductase (MNXR5765_i), EC 1.1.1.1, 1.1.1.71
   H(+) + NADH(2-) + aldehyde ⇌ NAD(+) + a primary alcohol  (intracellular)
   Genes: LMOSLCC2540_1714
   KEGG R00623, R07326